Pathway: Arginine biosynthesis - Actinoplanes sp. N902-109
KEGG pathway actn00220
Organism: Actinoplanes sp. N902-109 (Prokaryotes > Bacteria > Actinomycetota > Actinoplanes)
The steps and any description are KEGG's general ones. This genome's genes are matched to them by orthology.
Class: Metabolism > Amino acid metabolism

[Ornithine-ammonia cycle (module M00978, complete in this genome)]
Step 1: Ammonia => L-Glutamine. ATP + L-Glutamate + Ammonia <=> ADP + Orthophosphate + L-Glutamine (R00253, EC 6.3.1.2). Catalysed by glutamine synthetase: L083_1840, glnA (L083_1851), L083_6824.
Step 2: L-Glutamine => Carbamoyl phosphate. 2 ATP + L-Glutamine + HCO3- + H2O <=> 2 ADP + Orthophosphate + L-Glutamate + Carbamoyl phosphate (R00575, EC 6.3.5.5). Catalysed by carbamoyl-phosphate synthase large subunit: carB (L083_5928); carbamoyl-phosphate synthase small subunit: carA (L083_5929).
Step 3: Carbamoyl phosphate => L-Citrulline. Carbamoyl phosphate + L-Ornithine <=> Orthophosphate + L-Citrulline (R01398, EC 2.1.3.3). Catalysed by ornithine carbamoyltransferase: argF (L083_5870).
Step 4: L-Citrulline => N-(L-Arginino)succinate. ATP + L-Citrulline + L-Aspartate <=> AMP + Diphosphate + N-(L-Arginino)succinate (R01954, EC 6.3.4.5). Catalysed by argininosuccinate synthase: argG (L083_5867).
Step 5: N-(L-Arginino)succinate => L-Arginine. N-(L-Arginino)succinate <=> Fumarate + L-Arginine (R01086, EC 4.3.2.1). Catalysed by argininosuccinate lyase: argH (L083_5865).
Step 6: L-Arginine => CO2 + Ammonia. L-Arginine + 2 H2O <=> L-Ornithine + CO2 + 2 Ammonia (R13308, EC 3.5.3.27). Catalysed by arginine dihydrolase: L083_7178, L083_8142.

[Ornithine biosynthesis, glutamate => ornithine (module M00028, complete in this genome)]
Step 1: L-Glutamate => N-Acetyl-L-glutamate. Acetyl-CoA + L-Glutamate <=> CoA + N-Acetyl-L-glutamate (R00259, EC 2.3.1.1). Catalysed by amino-acid N-acetyltransferase: L083_1092; glutamate N-acetyltransferase / amino-acid N-acetyltransferase: argJ (L083_5873); N-acetylglutamate synthase: L083_7366.
Step 2: N-Acetyl-L-glutamate => N-Acetyl-L-glutamate 5-phosphate. ATP + N-Acetyl-L-glutamate <=> ADP + N-Acetyl-L-glutamate 5-phosphate (R02649, EC 2.7.2.8). Catalysed by acetylglutamate kinase: argB (L083_5872).
Step 3: N-Acetyl-L-glutamate 5-phosphate => N-Acetyl-L-glutamate 5-semialdehyde. N-Acetyl-L-glutamate 5-semialdehyde + Orthophosphate + NADP+ <=> N-Acetyl-L-glutamate 5-phosphate + NADPH + H+ (R03443, EC 1.2.1.38). Catalysed by N-acetyl-gamma-glutamyl-phosphate reductase: argC (L083_5874).
Step 4: N-Acetyl-L-glutamate 5-semialdehyde => N-Acetylornithine. N-Acetylornithine + 2-Oxoglutarate <=> N-Acetyl-L-glutamate 5-semialdehyde + L-Glutamate (R02283, EC 2.6.1.11). Catalysed by acetylornithine/N-succinyldiaminopimelate aminotransferase: L083_5871.
Step 5: N-Acetylornithine <=> L-Ornithine. N-Acetylornithine + L-Glutamate <=> L-Ornithine + N-Acetyl-L-glutamate (R02282, EC 2.3.1.35). Catalysed by glutamate N-acetyltransferase / amino-acid N-acetyltransferase: argJ.

[Further reactions]
- L-Arginine => L-Ornithine + Urea. L-Arginine + H2O <=> L-Ornithine + Urea (R00551, EC 3.5.3.1). Catalysed by arginase: L083_6490.
- L-Glutamate <=> Ammonia. L-Glutamate + NAD+ + H2O <=> 2-Oxoglutarate + Ammonia + NADH + H+ (R00243, EC 1.4.1.2). Catalysed by glutamate dehydrogenase: L083_7026.
- L-Arginine <=> L-Citrulline. L-Arginine + H2O <=> L-Citrulline + Ammonia (R00552, EC 3.5.3.6). Catalysed by arginine deiminase: arcA (L083_8126).
- L-Arginine <=> L-Citrulline. 2 L-Arginine + 3 Reduced flavodoxin + 4 Oxygen <=> 2 L-Citrulline + 2 Nitric oxide + 3 Oxidized flavodoxin + 4 H2O (R11711, EC 1.14.14.47). Catalysed by nitric-oxide synthase, bacterial: nos (L083_4136).
- L-Glutamine => Ammonia. L-Glutamine + H2O <=> L-Glutamate + Ammonia (R00256, EC 3.5.1.2, 6.3.5.5). Catalysed by carbamoyl-phosphate synthase large subunit: carB; carbamoyl-phosphate synthase small subunit: carA; phosphoribosylformylglycinamidine synthase subunit PurQ / glutaminase: L083_0133.
- Urea => Ammonia + HCO3-. Urea + 2 H2O <=> HCO3- + 2 Ammonia (R13420, EC 3.5.1.5). Catalysed by urease subunit alpha: ureC (L083_6041); urease subunit beta: L083_6040; urease subunit gamma: L083_6039.
- 2-Oxoglutarate => L-Glutamate. L-Alanine + 2-Oxoglutarate <=> Pyruvate + L-Glutamate (R00258, EC 2.6.1.2). Catalysed by alanine-synthesizing transaminase: aat3 (L083_2385).
- 2-Oxoglutarate => L-Glutamate. L-Aspartate + 2-Oxoglutarate <=> Oxaloacetate + L-Glutamate (R00355, EC 2.6.1.1). Catalysed by aspartate aminotransferase: L083_2740.

[Modules complete in this genome]
- Ornithine biosynthesis, glutamate => ornithine (M00028)
- Arginine biosynthesis, ornithine => arginine (M00844)
- Ornithine-ammonia cycle (M00978)
